Lactobacillus johnsonii strain W1 (Tjmoutinho/Lactobacillus): Valine, leucine and isoleucine degradation
Organism: Lactobacillus johnsonii
3 reactions and 1 gene.
The model file names no subsystems; reactions are grouped by the subsystem or pathway that their identifiers have in BiGG, VMH, KEGG or MetaCyc, so a group may be only a fragment of its pathway.

- Acetyl-CoA + Propionyl-CoA <-> CoA + 2-Methylacetoacetyl-CoA in the cytosol. acetyl-CoA:propanoyl-CoA 2-C-acetyltransferase (EC 2.3.1.16, 2.3.1.9), encoded by 33959_._153_._peg_._1495.
- H2O + NAD + L-Leucine -> NADH + NH3 + H+ + 4MOP in the cytosol. L-leucine:NAD+ oxidoreductase(deaminating) (EC 1.4.1.9), no gene assigned.
- 2-Oxoglutarate + L-Isoleucine -> L-Glutamate + 3MOP in the cytosol. L-Isoleucine:2-oxoglutarate aminotransferase (EC 2.6.1.42), no gene assigned.